Reactions with no subsystem in Bacillus licheniformis ATCC 14580
Subsystem of AGORA 1.03 Bacillus licheniformis ATCC 14580, a genome-scale metabolic model of Bacillus licheniformis ATCC 14580. It holds 20 reactions and 26 genes.

1. ATP synthase (four protons for one ATP)
   ADP [cytosol] + 4 H+ [extracellular space] + phosphate [cytosol] -> ATP [cytosol] + H2O [cytosol] + 3 H+ [cytosol]
   Genes: 279010.5.peg.4010 and 279010.5.peg.4011 and 279010.5.peg.4012 and 279010.5.peg.4013 and 279010.5.peg.4014 and 279010.5.peg.4015 and 279010.5.peg.4016 and 279010.5.peg.4070

2. cytochrome oxidase bd (ubiquinol-8: 2 protons)
   2 H+ [cytosol] + 0.5 O2 [cytosol] + Ubiquinol-8 [cytosol] -> H2O [cytosol] + 2 H+ [extracellular space] + Ubiquinone-8 [cytosol]
   Genes: 279010.5.peg.239 and 279010.5.peg.240 and 279010.5.peg.241

3. menaquinol oxidase (7:2 protons)
   4 H+ [cytosol] + Menaquinol 7 [cytosol] + 0.5 O2 [cytosol] -> H2O [cytosol] + 4 H+ [extracellular space] + Menaquinone 7 [cytosol]
   Genes: g.649.peg.3673 and g.649.peg.3217 and g.649.peg.3430 and g.649.peg.3538

4. FMNH2-dependent monooxygenase, EC 1.14.14.5
   Reduced FMN + Isethionic acid + O2 -> FMN + glycolaldehyde + H2O + H+ + Sulfite  (cytosol)
   Genes: g.649.peg.4042

5. FMNH2-dependent monooxygenase (methanesulfonate), EC 1.14.14.34, 1.14.14.5, 1.14.14.
   Reduced FMN + methanesulfonate + O2 -> formaldehyde + FMN + H2O + H+ + Sulfite  (cytosol)
   Genes: g.649.peg.4042

6. FMNH2-dependent monooxygenase (ethanesulfonate)
   ethanesulfonate + Reduced FMN + O2 -> acetaldehyde + FMN + H2O + H+ + Sulfite  (cytosol)
   Genes: g.649.peg.4042

7. FMNH2-dependent monooxygenase (butanesulfonate), EC 1.14.14.5
   butanesulfonate + Reduced FMN + O2 -> Butanal + FMN + H2O + H+ + Sulfite  (cytosol)
   Genes: g.649.peg.4042

8. FMN-dependent monooxygenase (hexanesulfonate)
   Reduced FMN + hexanesulfonate + O2 -> FMN + H2O + H+ + hexanal + Sulfite  (cytosol)
   Genes: g.649.peg.4042

9. FMNH2-dependent monooxygenase (sulfoacetate)
   Reduced FMN + O2 + sulfoacetate -> FMN + glyoxylate + H2O + H+ + Sulfite  (cytosol)
   Genes: g.649.peg.4042

10. hydrogenase (ubiquinone-8: 2 protons)
   Hydrogen [cytosol] + 2 H+ [cytosol] + Ubiquinone-8 [cytosol] -> 2 H+ [extracellular space] + Ubiquinol-8 [cytosol]
   Genes: unknown genes and (g.649.peg.2273 or g.649.peg.3332) and unknown gene

11. NADH dehydrogenase (ubiquinone-8 )
   H+ + NADH + Ubiquinone-8 -> NAD+ + Ubiquinol-8  (cytosol)
   Genes: (g.649.peg.1249 or g.649.peg.2839 or g.649.peg.2794) or g.649.peg.4292

12. NADH dehydrogenase (ubiquinone-8 & 3.5 protons), EC 1.6.5.3
   4.5 H+ [cytosol] + NADH [cytosol] + Ubiquinone-8 [cytosol] -> 3.5 H+ [extracellular space] + NAD+ [cytosol] + Ubiquinol-8 [cytosol]
   Genes: g.649.peg.1981

13. NADH dehydrogenase (demethylmenaquinone-8 & 2.8 protons), EC 1.6.5.3
   2-Demethylmenaquinone 8 [cytosol] + 3.8 H+ [cytosol] + NADH [cytosol] -> 2-Demethylmenaquinol 8 [cytosol] + 2.8 H+ [extracellular space] + NAD+ [cytosol]
   Genes: g.649.peg.1981

14. NADH dehydrogenase (demethylmenaquinone-8 & 0 protons)
   2-Demethylmenaquinone 8 + H+ + NADH -> 2-Demethylmenaquinol 8 + NAD+  (cytosol)
   Genes: (g.649.peg.2794 or g.649.peg.2839 or g.649.peg.1249) or g.649.peg.4292

15. nitrite Reductase (NADH), EC 1.7.1.15, 1.7.1.4
   5 H+ + 3 NADH + Nitrite -> 2 H2O + 3 NAD+ + Ammonium  (cytosol)
   Genes: 279010.5.peg.2470 or (279010.5.peg.571 and 279010.5.peg.572)

16. Nitrite reductase (NADP), EC 1.7.1.4
   5 H+ + 3 NADPH + Nitrite -> 2 H2O + 3 NADP+ + Ammonium  (cytosol)
   Genes: 279010.5.peg.2470 or (279010.5.peg.571 and 279010.5.peg.572)

17. cytochrome oxidase bd (menaquinol-8: 2 protons)
   2 H+ [cytosol] + Menaquinol 8 [cytosol] + 0.5 O2 [cytosol] -> H2O [cytosol] + 2 H+ [extracellular space] + Menaquinone 8 [cytosol]
   Genes: 279010.5.peg.239 and 279010.5.peg.240 and 279010.5.peg.241

18. NADH dehydrogenase (menaquinone-8 & 0 protons)
   H+ + Menaquinone 8 + NADH -> Menaquinol 8 + NAD+  (cytosol)
   Genes: (g.649.peg.2839 or g.649.peg.2794 or g.649.peg.1249) or g.649.peg.4292

19. NADH dehydrogenase (menaquinone-8 & 2 protons), EC 1.6.5.3
   3 H+ [cytosol] + Menaquinone 8 [cytosol] + NADH [cytosol] -> 2 H+ [extracellular space] + Menaquinol 8 [cytosol] + NAD+ [cytosol]
   Genes: g.649.peg.1981

20. biomass188
   0.0079397 10-Formyltetrahydrofolate + 0.0079397 2-Demethylmenaquinone 8 + 0.0079397 5-Methyltetrahydrofolate + 0.0079397 acyl carrier protein + 0.0018061 Peptidoglycan polymer (n subunits) + 0.0079397 Adenosylcobalamin + 0.0018061 Anteisoheptadecanoyllipoteichoic acid (n=24), linked, unsubstituted + 0.0018061 Anteisoheptadecanoyllipoteichoic acid (n=24), linked, N-acetyl-D-glucosamine + 0.0018061 Anteisoheptadecanoyllipoteichoic acid (n=24), linked, D-alanine substituted + 0.0018061 Anteisoheptadecanoyllipoteichoic acid (n=24), linked, glucose substituted + 0.26756 L-alanine + 0.0079397 S-Adenosyl-L-methionine + 0.1934 L-argininium(1+) + 0.14833 L-asparagine + 0.14833 L-aspartate(1-) + 41.2914 ATP + 0.0079397 calcium(2+) + 0.0079397 Chloride + 0.0085871 cardiolipin (tetraoctadecanoyl, n-C18:0) + 0.0085871 cardiolipin (14-methyl-hexadecanoyl, anteiso-C17) + 0.0085871 cardiolipin (15-methyl-hexadecanoyl, iso-C17) + 0.0079397 CoA + 0.0079397 Co2+ + 0.026124 CTP + 0.0079397 Cu2+ + 0.056954 L-cysteine + 0.01446 dATP + 0.012414 dCTP + 0.012414 dGTP + DNA replication + 0.01446 dTTP + 0.0079397 FAD + 0.0079397 Fe2+ + 0.0079397 Fe3+ + 0.26101 L-glutamine + 0.26101 L-glutamate(1-) + 0.40933 Glycine + 0.0018061 glycerol teichoic acid (n=45), linked, unsubstituted + 0.0018061 glycerol teichoic acid (n=45), linked, D-ala substituted + 0.0018061 glycerol teichoic acid (n=45), linked, glucose substituted + 0.0079397 Reduced glutathione + 0.042403 GTP + 41.257 H+ + 0.081948 L-histidine + 0.0018061 Isoheptadecanoyllipoteichoic acid (n=24), linked, unsubstituted + 0.0018061 Isoheptadecanoyllipoteichoic acid (n=24), linked, N-acetyl-D-glucosamine + 0.0018061 Isoheptadecanoyllipoteichoic acid (n=24), linked, D-alanine substituted + 0.0018061 Isoheptadecanoyllipoteichoic acid (n=24), linked, glucose substituted + 0.27043 L-isoleucine + 0.0079397 potassium + 0.34746 L-leucine + 0.3237 L-lysinium(1+) + 0.1135 L-methionine + 0.0079397 magnesium + 0.0079397 Mn2+ + 0.0079397 Menaquinone 8 + 0.0079397 NAD+ + 0.0079397 NADP+ + 0.0085871 phosphatidylethanolamine (dioctadecanoyl, n-C18:0) + 0.0085871 Phosphatidylethanolamine (14-methyl-hexadecanoyl, anteiso-C17) + 0.0085871 Phosphatidylethanolamine (15-methyl-hexadecanoyl, iso-C17) + 0.0085871 Phosphatidylglycerol (dioctadecanoyl, n-C18:0) + 0.0085871 Phosphatidylglycerol (14-methyl-hexadecanoyl, anteiso-C17) + 0.0085871 Phosphatidylglycerol (15-methyl-hexadecanoyl, iso-C17) + 0.17619 L-phenylalanine + 0.0079397 Protoheme + 0.16103 L-proline + Protein biosynthesis + 0.0079397 Putrescine + 0.0079397 Pyridoxal 5-phosphate + 0.0079397 Ubiquinone-8 + 0.0079397 Riboflavin + RNA transcription + 0.21675 L-serine + 0.0079397 Siroheme + 0.0079397 sulfate + 0.0079397 Spermidine + 0.0018061 Stearoyllipoteichoic acid (n=24), linked, unsubstituted + 0.0018061 Stearoyllipoteichoic acid (n=24), linked, N-acetyl-D-glucosamine + 0.0018061 Stearoyllipoteichoic acid (n=24), linked, D-alanine substituted + 0.0018061 Stearoyllipoteichoic acid (n=24), linked, glucose substituted + 0.0018061 minor teichoic acid (acetylgalactosamine glucose phosphate, n=30) + 0.0079397 5,6,7,8-Tetrahydrofolate + 0.0079397 Thiamine diphosphate + 0.18684 L-threonine + 0.054496 L-tryptophan + 0.11104 L-tyrosine + 0.0018061 Undecaprenyl diphosphate + 0.028225 UTP + 0.30772 L-valine + 0.0079397 Zinc -> 0.0072242 Peptidoglycan polymer (n-1 subunits) + 41.257 ADP + 0.0079397 apoprotein + Produced biomass + 0.0079397 Cobinamide + 0.0079397 5,6-Dimethylbenzimidazole + 45.354 H2O + 41.2491 phosphate + 0.1849 Diphosphate  (cytosol)

Genes: 279010.5.peg.4010, 279010.5.peg.4011, 279010.5.peg.4012, 279010.5.peg.4013, 279010.5.peg.4014, 279010.5.peg.4015, 279010.5.peg.4016, 279010.5.peg.4070, 279010.5.peg.239, 279010.5.peg.240, 279010.5.peg.241, g.649.peg.3673, g.649.peg.3217, g.649.peg.3430, g.649.peg.3538, g.649.peg.4042, g.649.peg.2273, g.649.peg.3332, g.649.peg.2839, g.649.peg.2794, g.649.peg.1249, g.649.peg.4292, g.649.peg.1981, 279010.5.peg.2470, 279010.5.peg.571, 279010.5.peg.572